Valine, leucine and isoleucine biosynthesis in Odoribacter splanchnicus (metagenomic species pangenome msp_0062)
Subsystem of Gut microbiome atlas model msp_0062, a genome-scale metabolic model of Odoribacter splanchnicus (metagenomic species pangenome msp_0062). It holds 12 reactions.
The model file names no subsystems; reactions are grouped by the subsystem or pathway that their identifiers have in BiGG, VMH, KEGG or MetaCyc, so a group may be only a fragment of its pathway.

1. rxn00735, EC 1.1.1.85
   NADH + CO2 + 2-Oxobutyrate <=> NAD + D-erythro-3-Methylmalate  (cytosol)

2. rxn02751
   H2O + Citraconate <=> D-erythro-3-Methylmalate  (cytosol)

3. 3-Carboxy-3-hydroxy-4-methylpentanoate 3-methyl-2-oxobutanoate-lyase, EC 2.3.3.13, 4.1.3.12
   H2O + Acetyl-CoA + 3-Methyl-2-oxobutanoate => CoA + H+ + 2-Isopropylmalate  (cytosol)

4. 2-Isopropylmalate hydro-lyase, EC 4.2.1.33
   2-Isopropylmalate <=> H2O + 2-Isopropylmaleate  (cytosol)

5. 3-Isopropylmalate hydro-lyase, EC 4.2.1.33
   3-Isopropylmalate <=> H2O + 2-Isopropylmaleate  (cytosol)

6. (R)-2-Methylmalate hydro-lyase, EC 4.2.1.35
   D-Citramalate <=> H2O + Citraconate  (cytosol)

7. 3-Isopropylmalate:NAD+ oxidoreductase, EC 1.1.1.85
   NAD + 3-Isopropylmalate <=> NADH + H+ + 2-isopropyl-3-oxosuccinate  (cytosol)

8. (R)-2,3-Dihydroxy-3-methylbutanoate:NADP+ oxidoreductase, EC 1.1.1.86
   NADPH + H+ + 2-Oxo-3-hydroxyisovalerate => NADP + 2,3-Dihydroxy-isovalerate  (cytosol)

9. 2-aceto-2-hydroxybutanoate synthase, EC 4.1.3.18
   Pyruvate + H+ + 2-Oxobutyrate => CO2 + 2-Aceto-2-hydroxybutanoate  (cytosol)

10. (S)-2-Aceto-2-hydroxybutanoate:NADP+ oxidoreductase (isomerizing), EC 1.1.1.86, 5.4.99.3
   2-Aceto-2-hydroxybutanoate <=> (R)-3-Hydroxy-3-methyl-2-oxopentanoate  (cytosol)

11. (R)-2,3-Dihydroxy-3-methylpentanoate:NADP+ oxidoreductase, EC 1.1.1.86
   NADPH + H+ + (R)-3-Hydroxy-3-methyl-2-oxopentanoate => NADP + 2,3-Dihydroxy-3-methylvalerate  (cytosol)

12. (R)-2,3-Dihydroxy-3-methylpentanoate hydro-lyase, EC 4.2.1.9
   2,3-Dihydroxy-3-methylvalerate => H2O + 3MOP  (cytosol)